One subsystem of kegg_model (ArnaudBelcour/kegg2bipartitegraph), a genome-scale metabolic model of an organism or community that the file does not name: 3 reactions and 5 genes.

reaction | equation | compartment | EC | gene rule | PMID
ATP:1D-myo-inositol-1,3,4-trisphosphate 6-phosphotransferase | ATP + 1D-myo-Inositol 1,3,4-trisphosphate → ADP + 1D-myo-Inositol 1,3,4,6-tetrakisphosphate | cytosol | - | K00913 or K01765 | -
ATP:1D-myo-inositol-1,3,4,6-tetrakisphosphate 5-phosphotransferase | ATP + 1D-myo-Inositol 1,3,4,6-tetrakisphosphate → ADP + 1D-myo-Inositol 1,3,4,5,6-pentakisphosphate | cytosol | - | K00915 | -
ATP:1D-myo-inositol 1,3,4,5,6-pentakisphosphate 2-phosphotransferase | Phytic acid + ADP → 1D-myo-Inositol 1,3,4,5,6-pentakisphosphate + ATP | cytosol | - | K10572 or K19786 | -

Subsystem: Inositol phosphate metabolism, Ins(1,3,4)P3 => phytate